One subsystem of AGORA2 Pseudomonas fragi A22, a genome-scale metabolic model of Pseudomonas fragi A22, version 2.01: 5 reactions and 6 genes.
Reactions are grouped by the subsystem they have in other AGORA2 strains.

reaction | equation | compartment | EC | gene rule | PMID
galactonate dehydratase | D-Galactonate → 2-Dehydro-3-deoxy-D-galactonate + H2O | cytoplasm | 4.2.1.6 | O5G_RS0104360 | -
2-dehydro-3-deoxygalactonokinase | 2-Dehydro-3-deoxy-D-galactonate + ATP → 2-Dehydro-3-deoxy-D-galactonate 6-phosphate + ADP + H+ | cytoplasm | 2.7.1.58 | O5G_RS0104350 | -
2-dehydro-3-deoxy-6-phosphogalactonate aldolase | 2-Dehydro-3-deoxy-D-galactonate 6-phosphate ⇌ Glyceraldehyde 3-phosphate + Pyruvate | cytoplasm | 4.1.2.21 | O5G_RS0104355 | -
UTP-Glucose-1-Phosphate Uridylyltransferase | D-Glucose 1-phosphate + H+ + UTP ⇌ Diphosphate + UDPglucose | cytoplasm | 2.7.7.9 | O5G_RS0119320 | -
UDPglucose 4-Epimerase | UDPglucose ⇌ UDP-D-galactose(2-) | cytoplasm | 5.1.3.2 | O5G_RS0109235 or O5G_RS0100275 | -

Subsystem: Galactose metabolism